# Histidine metabolism - Neisseria meningitidis NZ-05/33 (serogroup B)
KEGG pathway nmz00340
Organism: Neisseria meningitidis NZ-05/33 (serogroup B) (Prokaryotes > Bacteria > Betaproteobacteria > Neisseria)
Projected from a reference pathway through KEGG orthologs, so not all of it need apply to this organism.
Class: Metabolism > Amino acid metabolism

[Histidine biosynthesis, PRPP => histidine (module M00026, complete in this genome)]
1. 5-Phospho-alpha-D-ribose 1-diphosphate <=> 1-(5-Phospho-D-ribosyl)-ATP. 1-(5-Phospho-D-ribosyl)-ATP + Diphosphate <=> ATP + 5-Phospho-alpha-D-ribose 1-diphosphate (R01071, EC 2.4.2.17). Catalysed by ATP phosphoribosyltransferase: hisG (NMBNZ0533_1553); ATP phosphoribosyltransferase regulatory subunit: NMBNZ0533_0861.
2. 1-(5-Phospho-D-ribosyl)-ATP => Phosphoribosyl-AMP. 1-(5-Phospho-D-ribosyl)-ATP + H2O <=> Phosphoribosyl-AMP + Diphosphate (R04035, EC 3.6.1.31). Catalysed by phosphoribosyl-ATP pyrophosphohydrolase: hisE (NMBNZ0533_0647).
3. Phosphoribosyl-AMP => 5-(5-Phospho-D-ribosylaminoformimino)-1-(5-phosphoribosyl)-imidazole-4-carboxamide. Phosphoribosyl-AMP + H2O <=> 5-(5-Phospho-D-ribosylaminoformimino)-1-(5-phosphoribosyl)-imidazole-4-carboxamide (R04037, EC 3.5.4.19). Catalysed by phosphoribosyl-AMP cyclohydrolase: hisI (NMBNZ0533_0670).
4. 5-(5-Phospho-D-ribosylaminoformimino)-1-(5-phosphoribosyl)-imidazole-4-carboxamide <=> N-(5'-Phospho-D-1'-ribulosylformimino)-5-amino-1-(5''-phospho-D-ribosyl)-4-imidazolecarboxamide (R04640, EC 5.3.1.16). Catalysed by phosphoribosylformimino-5-aminoimidazole carboxamide ribotide isomerase: hisA (NMBNZ0533_0672).
5. N-(5'-Phospho-D-1'-ribulosylformimino)-5-amino-1-(5''-phospho-D-ribosyl)-4-imidazolecarboxamide => D-erythro-1-(Imidazol-4-yl)glycerol 3-phosphate. N-(5'-Phospho-D-1'-ribulosylformimino)-5-amino-1-(5''-phospho-D-ribosyl)-4-imidazolecarboxamide + L-Glutamine <=> D-erythro-1-(Imidazol-4-yl)glycerol 3-phosphate + 1-(5'-Phosphoribosyl)-5-amino-4-imidazolecarboxamide + L-Glutamate (R04558, EC 4.3.2.10). Catalysed by imidazole glycerol-phosphate synthase subunit HisF: hisF (NMBNZ0533_0671); imidazole glycerol-phosphate synthase subunit HisH: hisH (NMBNZ0533_0673).
6. D-erythro-1-(Imidazol-4-yl)glycerol 3-phosphate => 3-(Imidazol-4-yl)-2-oxopropyl phosphate. D-erythro-1-(Imidazol-4-yl)glycerol 3-phosphate <=> 3-(Imidazol-4-yl)-2-oxopropyl phosphate + H2O (R03457, EC 4.2.1.19). Catalysed by imidazoleglycerol-phosphate dehydratase: hisB (NMBNZ0533_1557).
7. 3-(Imidazol-4-yl)-2-oxopropyl phosphate <=> L-Histidinol phosphate. L-Histidinol phosphate + 2-Oxoglutarate <=> 3-(Imidazol-4-yl)-2-oxopropyl phosphate + L-Glutamate (R03243, EC 2.6.1.9). Catalysed by histidinol-phosphate aminotransferase: hisC (NMBNZ0533_1556).
8. L-Histidinol phosphate => L-Histidinol. L-Histidinol phosphate + H2O <=> L-Histidinol + Orthophosphate (R03013, EC 3.1.3.15). Catalysed by histidinol-phosphatase: NMBNZ0533_1099.
9. L-Histidinol => L-Histidinal. L-Histidinol + NAD+ <=> L-Histidinal + NADH + H+ (R03012, EC 1.1.1.23). Catalysed by histidinol dehydrogenase: hisD (NMBNZ0533_1555).
10. L-Histidinal => L-Histidine. L-Histidinal + H2O + NAD+ <=> L-Histidine + NADH + H+ (R01163, EC 1.1.1.23). Catalysed by histidinol dehydrogenase: hisD.

[Further reactions]
* L-Glutamate + L-Cysteine => gamma-L-Glutamyl-L-cysteine. ATP + L-Glutamate + L-Cysteine <=> ADP + Orthophosphate + gamma-L-Glutamyl-L-cysteine (R00894, EC 6.3.2.2). Catalysed by glutamate---cysteine ligase: gshA (NMBNZ0533_1238).

[Modules complete in this genome]
* Histidine biosynthesis, PRPP => histidine (M00026)
